Pentose phosphate pathway - Streptococcus pneumoniae gamPNI0373 (virulent serotype 1)
KEGG pathway spng00030
Organism: Streptococcus pneumoniae gamPNI0373 (virulent serotype 1) (Prokaryotes > Bacteria > Bacilli > Streptococcus)
The steps and any description are KEGG's general ones. This genome's genes are matched to them by orthology.
Class: Metabolism > Carbohydrate metabolism

The pentose phosphate pathway is a process of glucose turnover that produces NADPH as reducing equivalents and pentoses as essential parts of nucleotides. There are two different phases in the pathway. One is irreversible oxidative phase in which glucose-6P is converted to ribulose-5P by oxidative decarboxylation, and NADPH is generated. The other is reversible non-oxidative phase in which phosphorylated sugars are interconverted to generate xylulose-5P, ribulose-5P, and ribose-5P. Phosphoribosyl pyrophosphate (PRPP) formed from ribose-5P is an activated compound used in the biosynthesis of histidine and purine/pyrimidine nucleotides. This pathway map also shows the Entner-Doudoroff pathway where 6-P-gluconate is dehydrated and then cleaved into pyruvate and glyceraldehyde-3P.

## Pentose phosphate pathway, oxidative phase, glucose-6P => ribulose-5P (module M00006, complete in this genome)
Step 1: beta-D-Glucose 6-phosphate => D-Glucono-1,5-lactone 6-phosphate. beta-D-Glucose 6-phosphate + NADP+ <=> D-Glucono-1,5-lactone 6-phosphate + NADPH + H+ (R02736, EC 1.1.1.363, 1.1.1.49). Catalysed by glucose-6-phosphate 1-dehydrogenase: HMPREF1038_01246. Alternatively: beta-D-Glucose 6-phosphate + NAD+ <=> D-Glucono-1,5-lactone 6-phosphate + NADH + H+ (R10907, EC 1.1.1.363). Catalysed by glucose-6-phosphate 1-dehydrogenase: HMPREF1038_01246.
Step 2: D-Glucono-1,5-lactone 6-phosphate => 6-Phospho-D-gluconate. D-Glucono-1,5-lactone 6-phosphate + H2O <=> 6-Phospho-D-gluconate (R02035, EC 3.1.1.31). Catalysed by 6-phosphogluconolactonase: HMPREF1038_01488.
Step 3: 6-Phospho-D-gluconate => D-Ribulose 5-phosphate. 6-Phospho-D-gluconate + NADP+ <=> D-Ribulose 5-phosphate + CO2 + NADPH + H+ (R01528, EC 1.1.1.44). Catalysed by 6-phosphogluconate dehydrogenase: HMPREF1038_00426. Alternatively: 6-Phospho-D-gluconate + NAD+ <=> D-Ribulose 5-phosphate + CO2 + NADH + H+ (R10221, EC 1.1.1.343). Catalysed by 6-phosphogluconate dehydrogenase: HMPREF1038_00426.

## Pentose phosphate pathway (Pentose phosphate cycle) (module M00004, partly present)
Step 1: beta-D-Glucose 6-phosphate => D-Glucono-1,5-lactone 6-phosphate. Reaction R02736 (HMPREF1038_01246), as in step 1 of module M00006. Alternatively: Reaction R10907 (HMPREF1038_01246), as in step 1 of module M00006.
Step 2: D-Glucono-1,5-lactone 6-phosphate => 6-Phospho-D-gluconate. Reaction R02035 (HMPREF1038_01488), as in step 2 of module M00006.
Step 3: 6-Phospho-D-gluconate => D-Ribulose 5-phosphate. Reaction R01528 (HMPREF1038_00426), as in step 3 of module M00006. Alternatively: Reaction R10221 (HMPREF1038_00426), as in step 3 of module M00006.
Step 4: D-Ribulose 5-phosphate <=> D-Xylulose 5-phosphate (R01529, EC 5.1.3.1). Catalysed by ribulose-phosphate 3-epimerase: rpe (HMPREF1038_01964).
Step 5: From the product of step 3: D-Ribulose 5-phosphate <=> D-Ribose 5-phosphate. D-Ribose 5-phosphate <=> D-Ribulose 5-phosphate (R01056, EC 5.3.1.6). Catalysed by ribose 5-phosphate isomerase A: HMPREF1038_00838.
Step 6: D-Ribose 5-phosphate + D-Xylulose 5-phosphate <=> Sedoheptulose 7-phosphate + D-Glyceraldehyde 3-phosphate. Sedoheptulose 7-phosphate + D-Glyceraldehyde 3-phosphate <=> D-Ribose 5-phosphate + D-Xylulose 5-phosphate (R01641, EC 2.2.1.1). Catalysed by transketolase: tktC (HMPREF1038_02143), tktN (HMPREF1038_02144), HMPREF1038_02025, tktA (HMPREF1038_01602).
Step 7: Sedoheptulose 7-phosphate + D-Glyceraldehyde 3-phosphate <=> D-Erythrose 4-phosphate + D-Fructose 6-phosphate. Reaction R08575. No gene is listed for this step.
Step 8: D-Erythrose 4-phosphate + D-Xylulose 5-phosphate <=> D-Fructose 6-phosphate + D-Glyceraldehyde 3-phosphate. D-Fructose 6-phosphate + D-Glyceraldehyde 3-phosphate <=> D-Erythrose 4-phosphate + D-Xylulose 5-phosphate (R01067, EC 2.2.1.1). Catalysed by transketolase: tktC, tktN, HMPREF1038_02025, tktA.
Step 9: D-Fructose 6-phosphate <=> alpha-D-Glucose 6-phosphate. alpha-D-Glucose 6-phosphate <=> D-Fructose 6-phosphate (R13199, EC 5.3.1.9). Catalysed by glucose-6-phosphate isomerase: HMPREF1038_02080.
Step 10: alpha-D-Glucose 6-phosphate <=> beta-D-Glucose 6-phosphate (R02739, EC 5.3.1.9). Catalysed by glucose-6-phosphate isomerase: HMPREF1038_02080.

## Formaldehyde assimilation, ribulose monophosphate pathway (module M00345, partly present)
Step 1: D-Ribulose 5-phosphate + Formaldehyde <=> D-arabino-Hex-3-ulose 6-phosphate. Reaction R05338. No gene is listed for this step.
Step 2: D-arabino-Hex-3-ulose 6-phosphate <=> D-Fructose 6-phosphate. Reaction R05339. No gene is listed for this step.
Step 3: D-Fructose 6-phosphate => D-Fructose 1,6-bisphosphate. ATP + D-Fructose 6-phosphate <=> ADP + D-Fructose 1,6-bisphosphate (R00756, EC 2.7.1.11). Catalysed by 6-phosphofructokinase 1: HMPREF1038_00914.
Step 4: D-Fructose 1,6-bisphosphate <=> D-Glyceraldehyde 3-phosphate. D-Fructose 1,6-bisphosphate <=> Glycerone phosphate + D-Glyceraldehyde 3-phosphate (R01068, EC 4.1.2.13). Catalysed by fructose-bisphosphate aldolase, class II: HMPREF1038_00627.

## Further reactions
* 2-Dehydro-3-deoxy-6-phospho-D-gluconate <=> D-Glyceraldehyde 3-phosphate + Pyruvate (R05605, EC 4.1.2.14). Catalysed by 2-dehydro-3-deoxyphosphogluconate aldolase / (4S)-4-hydroxy-2-oxoglutarate aldolase: kdgA (HMPREF1038_00366).
* D-Ribose 5-phosphate <=> 5-Phospho-alpha-D-ribose 1-diphosphate. ATP + D-Ribose 5-phosphate <=> AMP + 5-Phospho-alpha-D-ribose 1-diphosphate (R01049, EC 2.7.6.1). Catalysed by ribose-phosphate pyrophosphokinase: HMPREF1038_01085, HMPREF1038_00092.
* 2-Dehydro-3-deoxy-D-gluconate => 2-Dehydro-3-deoxy-6-phospho-D-gluconate. ATP + 2-Dehydro-3-deoxy-D-gluconate <=> ADP + 2-Dehydro-3-deoxy-6-phospho-D-gluconate (R01541, EC 2.7.1.45). Catalysed by 2-dehydro-3-deoxygluconokinase: kdgK (HMPREF1038_00367).
* D-Glyceraldehyde 3-phosphate => 3-Phospho-D-glycerate. D-Glyceraldehyde 3-phosphate + NADP+ + H2O <=> 3-Phospho-D-glycerate + NADPH + H+ (R01058, EC 1.2.1.9). Catalysed by glyceraldehyde-3-phosphate dehydrogenase (NADP+): HMPREF1038_01059.
* alpha-D-Glucose 6-phosphate <=> beta-D-Fructose 6-phosphate (R02740, EC 5.3.1.9). Catalysed by glucose-6-phosphate isomerase: HMPREF1038_02080.
* alpha-D-Ribose 1-phosphate <=> D-Ribose 5-phosphate (R01057, EC 5.4.2.2, 5.4.2.7). Catalysed by phosphoglucomutase: HMPREF1038_01481; phosphopentomutase: HMPREF1038_00839.
* 2-Deoxy-D-ribose 1-phosphate <=> 2-Deoxy-D-ribose 5-phosphate (R02749, EC 5.4.2.7). Catalysed by phosphopentomutase: HMPREF1038_00839.
* 2-Deoxy-D-ribose 5-phosphate <=> D-Glyceraldehyde 3-phosphate. 2-Deoxy-D-ribose 5-phosphate <=> D-Glyceraldehyde 3-phosphate + Acetaldehyde (R01066, EC 4.1.2.4). Catalysed by deoxyribose-phosphate aldolase: deoC (HMPREF1038_00853).

## Modules complete in this genome
* PRPP biosynthesis, ribose-5P => PRPP (M00005)
* Pentose phosphate pathway, oxidative phase, glucose-6P => ribulose-5P (M00006)
